378_genome (pavan-kumar-s/community_modelling): flavin biosynthesis I (bacteria and plants)
Organism: an organism or community that the file does not name
7 reactions and 5 genes.

1. GTP 7,8-8,9-dihydrolase (diphosphate-forming), EC 3.5.4.25
   3 H2O + GTP => 3 H+ + PPi + Formate + 2,5-Diamino-6-(5'-phosphoribosylamino)-4-pyrimidineone  (cytosol)
   Genes: NODE_3_564274_565476
   KEGG R00425; MetaNetX MNXR100455

2. 2,5-Diamino-6-hydroxy-4-(5-phosphoribosylamino)-pyrimidine 2-aminohydrolase, EC 3.5.4.26
   H+ + H2O + 2,5-Diamino-6-(5'-phosphoribosylamino)-4-pyrimidineone => NH3 + 5-Amino-6--5-phosphoribosylaminouracil  (cytosol)
   Genes: NODE_3_341385_340456
   KEGG R03459; MetaNetX MNXR97435

3. 5-amino-6-(5-phosphoribitylamino)uracil:NADP+ 1'-oxidoreductase, EC 1.1.1.193
   NADP + 5-Amino-6--5-phosphoribitylaminouracil <=> H+ + NADPH + 5-Amino-6--5-phosphoribosylaminouracil  (cytosol)
   Genes: NODE_3_341385_340456
   KEGG R03458; MetaNetX MNXR95898

4. D-ribulose 5-phosphate formate-lyase (L-3,4-dihydroxybutan-2-one 4-phosphate-forming), EC 4.1.99.12
   D-Ribulose5-phosphate => H+ + Formate + 3-4-dihydroxy-2-butanone4-phosphate  (cytosol)
   Genes: NODE_3_564289_565485
   KEGG R07281; MetaNetX MNXR97178

5. 5-amino-6-(D-ribitylamino)uracil butanedionetransferase, EC 2.5.1.78
   4--1-D-Ribitylamino-5-aminouracil + 3-4-dihydroxy-2-butanone4-phosphate <=> H+ + 2 H2O + Phosphate + 6-7-Dimethyl-8--1-D-ribityllumazine  (cytosol)
   Genes: NODE_4_10240_9767
   KEGG R04457; MetaNetX MNXR97501

6. 2,5-diamino-6-ribitylamino-4(3H)-pyrimidinone 5'-phosphate deaminase, EC 3.5.4.26
   H+ + H2O + 2,5-diamino-6-ribitylamino-4(3H)-pyrimidinone 5'-phosphate => NH3 + 5-Amino-6--5-phosphoribitylaminouracil  (cytosol)
   Genes: NODE_3_341385_340456
   KEGG R09377; MetaNetX MNXR112805

7. pyrimidine phosphatase, EC 3.1.3.104
   H2O + 5-Amino-6--5-phosphoribitylaminouracil => Phosphate + 4--1-D-Ribitylamino-5-aminouracil  (cytosol)
   Genes: NODE_1_1528515_1527898
   KEGG R07280; MetaNetX MNXR96145

Genes: NODE_3_564274_565476, NODE_3_341385_340456, NODE_4_10240_9767, NODE_1_1528515_1527898, NODE_3_564289_565485